Pathway: Metabolic pathways - Escherichia coli clone D i14 (part 7 of 10)
KEGG pathway elc01100
Organism: Escherichia coli clone D i14 (Prokaryotes > Bacteria > Enterobacteria > Escherichia)
The steps and any description are KEGG's general ones. This genome's genes are matched to them by orthology.

Further reactions
- 2-Oxoglutaramate <=> 2-Oxoglutarate. 2-Oxoglutaramate + H2O <=> 2-Oxoglutarate + Ammonia (R00269, EC 3.5.1.3). Catalysed by omega-amidase: yafV (i14_0349).
- L-Glutamate <=> D-Glutamate (R00260, EC 5.1.1.3). Catalysed by glutamate racemase: murI (i14_4521).
- 2-Oxoglutarate <=> L-Glutamate. 2 L-Glutamate + NADP+ <=> L-Glutamine + 2-Oxoglutarate + NADPH + H+ (R00114, EC 1.4.1.13). Catalysed by glutamate synthase (NADPH) large chain: gltB; glutamate synthase (NADPH) small chain: gltD.
- L-Glutamate <=> (S)-1-Pyrroline-5-carboxylate. (S)-1-Pyrroline-5-carboxylate + NAD+ + 2 H2O <=> L-Glutamate + NADH + H+ (R00707, EC 1.2.1.88). Catalysed by RHH-type transcriptional regulator, proline utilization regulon repressor / proline dehydrogenase / delta 1-pyrroline-5-carboxylate dehydrogenase: putA.
- Glyoxylate <=> 2-Hydroxy-3-oxopropanoate. 2 Glyoxylate <=> 2-Hydroxy-3-oxopropanoate + CO2 (R00013, EC 4.1.1.47). Catalysed by tartronate-semialdehyde synthase: gcl (i14_0598).
- 2-Hydroxy-3-oxopropanoate <=> 2-Dehydro-3-deoxy-D-glucarate. 2-Hydroxy-3-oxopropanoate + Pyruvate <=> 2-Dehydro-3-deoxy-D-glucarate (R03277, EC 4.1.2.20). Catalysed by 2-dehydro-3-deoxyglucarate aldolase: yhaF (i14_3570).
- Glyoxylate <=> Glycolate. Glycolate + NADP+ <=> Glyoxylate + NADPH + H+ (R00465, EC 1.1.1.79). Catalysed by glyoxylate/hydroxypyruvate/2-ketogluconate reductase: yiaE; glyoxylate/hydroxypyruvate reductase: ycdW.
- (4R)-4-Hydroxy-2-oxoglutarate <=> L-erythro-4-Hydroxyglutamate. L-erythro-4-Hydroxyglutamate + 2-Oxoglutarate <=> (4R)-4-Hydroxy-2-oxoglutarate + L-Glutamate (R05052, EC 2.6.1.1). Catalysed by aspartate aminotransferase: aspC.
- L-erythro-4-Hydroxyglutamate <=> L-1-Pyrroline-3-hydroxy-5-carboxylate. L-1-Pyrroline-3-hydroxy-5-carboxylate + NAD+ + 2 H2O <=> L-erythro-4-Hydroxyglutamate + NADH + H+ (R04444, EC 1.2.1.88). Catalysed by RHH-type transcriptional regulator, proline utilization regulon repressor / proline dehydrogenase / delta 1-pyrroline-5-carboxylate dehydrogenase: putA.
- L-erythro-4-Hydroxyglutamate <=> L-1-Pyrroline-3-hydroxy-5-carboxylate. L-1-Pyrroline-3-hydroxy-5-carboxylate + NADP+ + 2 H2O <=> L-erythro-4-Hydroxyglutamate + NADPH + H+ (R04445, EC 1.2.1.88). Catalysed by RHH-type transcriptional regulator, proline utilization regulon repressor / proline dehydrogenase / delta 1-pyrroline-5-carboxylate dehydrogenase: putA.
- L-erythro-4-Hydroxyglutamate <=> L-4-Hydroxyglutamate semialdehyde. L-erythro-4-Hydroxyglutamate + NADH + H+ <=> L-4-Hydroxyglutamate semialdehyde + NAD+ + H2O (R05051, EC 1.2.1.88). Catalysed by RHH-type transcriptional regulator, proline utilization regulon repressor / proline dehydrogenase / delta 1-pyrroline-5-carboxylate dehydrogenase: putA.
- Glyoxylate <=> Glycolate. Glycolate + Acceptor <=> Glyoxylate + Reduced acceptor (R00476, EC 1.1.99.14). Catalysed by glycolate dehydrogenase FAD-linked subunit: glcD; glycolate dehydrogenase FAD-binding subunit: glcE; glycolate dehydrogenase iron-sulfur subunit: pir.
- Glycolaldehyde <=> Glycolate. Glycolaldehyde + NAD+ + H2O <=> Glycolate + NADH + H+ (R01333, EC 1.2.1.21). Catalysed by lactaldehyde dehydrogenase / glycolaldehyde dehydrogenase: aldA (i14_1666).
- Pyridoxine <=> Pyridoxine phosphate. ATP + Pyridoxine <=> ADP + Pyridoxine phosphate (R01909, EC 2.7.1.35). Catalysed by pyridoxine kinase: pdxY (i14_1850), pdxK (i14_2751).
- Hydroxypyruvate <=> 2-Hydroxy-3-oxopropanoate (R01394, EC 5.3.1.22). Catalysed by hydroxypyruvate isomerase: gip (i14_0599).
- Glycine <=> L-2-Amino-3-oxobutanoic acid. Acetyl-CoA + Glycine <=> CoA + L-2-Amino-3-oxobutanoic acid (R00371, EC 2.3.1.29). Catalysed by glycine C-acetyltransferase: kbl (i14_4106).
- Glycine <=> L-Threonine. L-Threonine <=> Glycine + Acetaldehyde (R00751, EC 4.1.2.48). Catalysed by threonine aldolase: ybjU (i14_0919).
- L-Threonine <=> L-2-Amino-3-oxobutanoic acid. L-Threonine + NAD+ <=> L-2-Amino-3-oxobutanoic acid + NADH + H+ (R01465, EC 1.1.1.103). Catalysed by threonine 3-dehydrogenase: tdh (i14_4105).
- Ammonia <=> Hydroxylamine. Ammonia + NAD+ + H2O <=> Hydroxylamine + NADH + H+ (R00143, EC 1.7.99.1). Catalysed by hydroxylamine reductase: ybjW (i14_0922).
- Ammonia <=> Carbamoyl phosphate. ATP + Ammonia + HCO3- <=> ADP + Carbamoyl phosphate + H2O (R00150, EC 2.7.2.2). Catalysed by carbamate kinase: i14_0428, arcC (i14_0611), yqeA (i14_3171), i14_4359, i14_4854.
- Carbamoyl phosphate + Oxamate <=> Oxalureate. Carbamoyl phosphate + Oxamate <=> Orthophosphate + Oxalureate (R02937, EC 2.1.3.5). Catalysed by oxamate carbamoyltransferase subunit AllF: fdrA (i14_0608), i14_4361.
- Pyruvate <=> (S)-Lactate. (S)-Lactate + 2 Ferricytochrome c <=> Pyruvate + 2 Ferrocytochrome c + 2 H+ (R00196, EC 1.1.2.3). Catalysed by L-lactate dehydrogenase (cytochrome): lldD (i14_4091).
- Acetate <=> Acetyl adenylate. ATP + Acetate <=> Diphosphate + Acetyl adenylate (R00316, EC 6.2.1.1). Catalysed by acetyl-CoA synthetase: acs.
- Acetyl adenylate <=> Acetyl-CoA. Acetyl adenylate + CoA <=> AMP + Acetyl-CoA (R00236, EC 6.2.1.1). Catalysed by acetyl-CoA synthetase: acs.
- Acetaldehyde <=> Acetate. Acetaldehyde + NADP+ + H2O <=> Acetate + NADPH + H+ (R00711, EC 1.2.1.-). Catalysed by aldehyde dehydrogenase: aldB (i14_4073).
- Methylphosphonate <=> alpha-D-Ribose 1-methylphosphonate 5-triphosphate. ATP + Methylphosphonate <=> alpha-D-Ribose 1-methylphosphonate 5-triphosphate + Adenine (R10185, EC 2.7.8.37). Catalysed by alpha-D-ribose 1-methylphosphonate 5-triphosphate synthase subunit PhnL: phnL (i14_4685); alpha-D-ribose 1-methylphosphonate 5-triphosphate synthase subunit PhnI: phnI (i14_4689); alpha-D-ribose 1-methylphosphonate 5-triphosphate synthase subunit PhnH: phnH (i14_4690); alpha-D-ribose 1-methylphosphonate 5-triphosphate synthase subunit PhnG: phnG (i14_4691).
- alpha-D-Ribose 1-methylphosphonate 5-triphosphate <=> alpha-D-Ribose 1-methylphosphonate 5-phosphate. alpha-D-Ribose 1-methylphosphonate 5-triphosphate + H2O <=> alpha-D-Ribose 1-methylphosphonate 5-phosphate + Diphosphate (R10186, EC 3.6.1.63). Catalysed by alpha-D-ribose 1-methylphosphonate 5-triphosphate diphosphatase: phnM (i14_4684).
- alpha-D-Ribose 1-methylphosphonate 5-phosphate <=> alpha-D-Ribose 1,2-cyclic phosphate 5-phosphate. alpha-D-Ribose 1-methylphosphonate 5-phosphate + S-Adenosyl-L-methionine + Reduced acceptor <=> alpha-D-Ribose 1,2-cyclic phosphate 5-phosphate + Methane + L-Methionine + 5'-Deoxyadenosine + Acceptor (R10204, EC 4.7.1.1). Catalysed by alpha-D-ribose 1-methylphosphonate 5-phosphate C-P lyase: phnJ (i14_4687).
- alpha-D-Ribose 1,2-cyclic phosphate 5-phosphate <=> D-Ribose 1,5-bisphosphate. alpha-D-Ribose 1,2-cyclic phosphate 5-phosphate + H2O <=> D-Ribose 1,5-bisphosphate (R10205, EC 3.1.4.55). Catalysed by phosphoribosyl 1,2-cyclic phosphate phosphodiesterase: phnP (i14_4681).
- D-Ribose 1,5-bisphosphate <=> 5-Phospho-alpha-D-ribose 1-diphosphate. D-Ribose 1,5-bisphosphate + ATP <=> 5-Phospho-alpha-D-ribose 1-diphosphate + ADP (R06836, EC 2.7.4.23). Catalysed by ribose 1,5-bisphosphokinase: phnN (i14_4683).
- (S)-Lactate <=> Lactoyl-CoA. Lactoyl-CoA + Propanoate <=> (S)-Lactate + Propanoyl-CoA (R01449, EC 2.8.3.1). Catalysed by propionate CoA-transferase: i14_4609, i14_4802.
- (R)-Lactate <=> Methylglyoxal. (R)-Lactate <=> Methylglyoxal + H2O (R09796, EC 4.2.1.130). Catalysed by D-lactate dehydratase / protein deglycase: yedU (i14_2198).
- Methylglyoxal <=> Pyruvate. Methylglyoxal + NAD+ + H2O <=> Pyruvate + NADH + H+ (R00203, EC 1.2.1.22). Catalysed by lactaldehyde dehydrogenase / glycolaldehyde dehydrogenase: aldA.
- Acetyl phosphate <=> Acetate. Acetyl phosphate + H2O <=> Acetate + Orthophosphate (R00317, EC 3.6.1.7). Catalysed by acylphosphatase: i14_1013.
- Pyruvate <=> Acetyl-CoA. Acetyl-CoA + Formate <=> CoA + Pyruvate (R00212, EC 2.3.1.54). Catalysed by formate C-acetyltransferase: pflB (i14_0952), tdcE (i14_3560).
- Pyruvate <=> (S)-Lactate. (S)-Lactate + NAD+ <=> Pyruvate + NADH + H+ (R00703, EC 1.1.1.27). Catalysed by L-lactate dehydrogenase: i14_4624.
- Pyruvate <=> (R)-Lactate. (R)-Lactate + NAD+ <=> Pyruvate + NADH + H+ (R00704, EC 1.1.1.28). Catalysed by D-lactate dehydrogenase (quinone): dld (i14_2464); D-lactate dehydrogenase: ldhA (i14_1652).
- Pyruvate <=> L-Cysteine. L-Cysteine + H2O <=> Hydrogen sulfide + Pyruvate + Ammonia (R00782, EC 4.4.1.13). Catalysed by cysteine-S-conjugate beta-lyase: metC; cysteine-S-conjugate beta-lyase: i14_1074, malY, i14_3129.
- L-Cystine <=> Thiocysteine. L-Cystine + H2O <=> Pyruvate + Ammonia + Thiocysteine (R02408, EC 4.4.1.13). Catalysed by cysteine-S-conjugate beta-lyase: metC; cysteine-S-conjugate beta-lyase: i14_1074, malY, i14_3129.
- L-Cysteate <=> 3-Sulfopyruvate. L-Cysteate + 2-Oxoglutarate <=> 3-Sulfopyruvate + L-Glutamate (R02433, EC 2.6.1.1). Catalysed by aspartate aminotransferase: aspC.
- D-Alanine <=> D-Alanyl-D-alanine. ATP + 2 D-Alanine <=> ADP + Orthophosphate + D-Alanyl-D-alanine (R01150, EC 6.3.2.4). Catalysed by D-alanine-D-alanine ligase: ddl (i14_0101), ddl (i14_0469).
- Pyruvate <=> Mercaptopyruvate. Mercaptopyruvate + Thioredoxin <=> Hydrogen sulfide + Pyruvate + Thioredoxin disulfide (R03105, EC 2.8.1.2). Catalysed by thiosulfate/3-mercaptopyruvate sulfurtransferase: sseA (i14_2839).
- L-Cysteine <=> D-Cysteine (R00903, EC 5.1.1.10). Catalysed by amino-acid racemase: ygeA.
- D-Cysteine <=> Pyruvate. D-Cysteine + H2O <=> Hydrogen sulfide + Ammonia + Pyruvate (R01874, EC 4.4.1.15). Catalysed by D-cysteine desulfhydrase: yedO (i14_2149).
- Pyruvate <=> Acetate. Pyruvate + Ubiquinone + H2O <=> Acetate + Ubiquinol + CO2 (R03145, EC 1.2.5.1). Catalysed by pyruvate dehydrogenase (quinone): poxB (i14_0920).
- 3-Sulfinylpyruvate <=> 3-Sulfino-L-alanine. 3-Sulfino-L-alanine + 2-Oxoglutarate <=> 3-Sulfinylpyruvate + L-Glutamate (R02619, EC 2.6.1.1). Catalysed by aspartate aminotransferase: aspC.
- L-Cysteine + [Enzyme]-cysteine <=> [Enzyme]-S-sulfanylcysteine. [Enzyme]-cysteine + L-Cysteine <=> [Enzyme]-S-sulfanylcysteine + L-Alanine (R07460, EC 2.8.1.7). Catalysed by cysteine desulfurase: yfhO (i14_2851).
- 3-Sulfino-L-alanine <=> Hypotaurine. 3-Sulfino-L-alanine <=> Hypotaurine + CO2 (R02466, EC 4.1.1.15). Catalysed by glutamate decarboxylase: gadB, gadA.
- Taurine <=> L-Cysteate. L-Cysteate <=> Taurine + CO2 (R01682, EC 4.1.1.15). Catalysed by glutamate decarboxylase: gadB, gadA.
- Pyruvate <=> (R)-Lactate. (R)-Lactate + Quinone <=> Pyruvate + Hydroquinone (R11591, EC 1.1.5.12). Catalysed by D-lactate dehydrogenase (quinone): dld.
- Mercaptopyruvate <=> L-Cysteine. L-Cysteine + 2-Oxoglutarate <=> Mercaptopyruvate + Glutamate (R00896, EC 2.6.1.1). Catalysed by aspartate aminotransferase: aspC.
- Methylglyoxal <=> Hydroxyacetone. Methylglyoxal + NADPH + H+ <=> Hydroxyacetone + NADP+ (R02528, EC 1.1.1.-). Catalysed by NADP-dependent alcohol dehydrogenase: yqhD (i14_3437).
- Methylglyoxal <=> Hydroxyacetone. Methylglyoxal + NADH + H+ <=> Hydroxyacetone + NAD+ (R10718, EC 1.1.1.-). Catalysed by methylglyoxal reductase: ydjG (i14_1994).
- Phosphoenolpyruvate <=> Pyruvate. Nucleoside triphosphate + Pyruvate <=> NDP + Phosphoenolpyruvate (R02320, EC 2.7.1.40). Catalysed by pyruvate kinase: pykF, pykA.
- Oxaloacetate <=> L-Aspartate. L-Aspartate + H2O + Oxygen <=> Oxaloacetate + Ammonia + Hydrogen peroxide (R00357, EC 1.4.3.16). Catalysed by L-aspartate oxidase: nadB.
- 2-Oxoglutarate <=> Succinyl-CoA. 2-Oxoglutarate + CoA + NAD+ <=> Succinyl-CoA + CO2 + NADH + H+ (R08549, EC 1.2.1.105). Catalysed by 2-oxoglutarate dehydrogenase E1 component: sucA; dihydrolipoyl dehydrogenase: lpdA, i14_4620; 2-oxoglutarate dehydrogenase E2 component (dihydrolipoamide succinyltransferase): sucB, i14_4619.
- D-Glutamate <=> D-Glutamine. D-Glutamine + H2O <=> D-Glutamate + Ammonia (R01579, EC 3.5.1.2). Catalysed by glutaminase: ybaS, yneH.
- L-Glutamine <=> D-Glutamine (R00579, EC 5.1.1.10). Catalysed by amino-acid racemase: ygeA.
- 4-Hydroxybutanoic acid <=> Succinate semialdehyde. 4-Hydroxybutanoic acid + NAD+ <=> Succinate semialdehyde + NADH + H+ (R01644, EC 1.1.1.61). Catalysed by 4-hydroxybutyrate dehydrogenase / sulfolactaldehyde 3-reductase: yihU.
- 2-Methylprop-2-enoyl-CoA <=> (S)-3-Hydroxyisobutyryl-CoA. 2-Methylprop-2-enoyl-CoA + H2O <=> (S)-3-Hydroxyisobutyryl-CoA (R04224, EC 4.2.1.17). Catalysed by 3-hydroxyacyl-CoA dehydrogenase / enoyl-CoA hydratase / 3-hydroxybutyryl-CoA epimerase: fadJ; 3-hydroxyacyl-CoA dehydrogenase / enoyl-CoA hydratase / 3-hydroxybutyryl-CoA epimerase / enoyl-CoA isomerase: fadB.
- (S)-Methylmalonate semialdehyde <=> L-3-Aminoisobutanoate. L-3-Aminoisobutanoate + 2-Oxoglutarate <=> (S)-Methylmalonate semialdehyde + L-Glutamate (R04188, EC 2.6.1.22). Catalysed by 4-aminobutyrate aminotransferase / (S)-3-amino-2-methylpropionate transaminase / 5-aminovalerate transaminase: gabT.
- (9Z,12Z,15Z)-Octadecatrienoic acid <=> Phosphatidylcholine. Phosphatidylcholine + H2O <=> 1-Acyl-sn-glycero-3-phosphocholine + (9Z,12Z,15Z)-Octadecatrienoic acid (R07859, EC 3.1.1.4). Catalysed by phospholipase A1/A2: pldA (i14_4336).
- (9Z,12Z,15Z)-Octadecatrienoic acid <=> Phosphatidylcholine. Phosphatidylcholine + H2O <=> 2-Acyl-sn-glycero-3-phosphocholine + (9Z,12Z,15Z)-Octadecatrienoic acid (R07860, EC 3.1.1.32). Catalysed by phospholipase A1/A2: pldA.
- D-Phenylalanine <=> Phenylpyruvate. D-Phenylalanine + H2O + Quinone <=> Phenylpyruvate + Ammonia + Hydroquinone (R01374, EC 1.4.5.1). Catalysed by D-amino-acid dehydrogenase: dadA (i14_1469).
- L-Phenylalanine <=> 2-Phenylacetamide. L-Phenylalanine + Oxygen <=> 2-Phenylacetamide + CO2 (R00698, EC 1.11.1.21). Catalysed by catalase-peroxidase: katG (i14_4492).
- Mandelonitrile <=> Prunasin. Prunasin + H2O <=> Mandelonitrile + D-Glucose (R02558, EC 3.2.1.21). Catalysed by beta-glucosidase: bglX (i14_2463).
- Prunasin <=> Amygdalin. Prunasin + D-Glucose <=> Amygdalin + H2O (R02985, EC 3.2.1.21). Catalysed by beta-glucosidase: bglX.
- Quercetin <=> Isoquercitrin. Isoquercitrin + H2O <=> Quercetin + beta-D-Glucose (R13065, EC 3.2.1.21). Catalysed by beta-glucosidase: bglX.
- 4-Coumaryl alcohol <=> p-Hydroxyphenyl lignin (R04007, EC 1.11.1.21). Catalysed by catalase-peroxidase: katG.
- Coniferyl alcohol <=> Guaiacyl lignin (R02596, EC 1.11.1.21). Catalysed by catalase-peroxidase: katG.
- Sinapyl alcohol <=> Syringyl lignin (R03919, EC 1.11.1.21). Catalysed by catalase-peroxidase: katG.
- Itaconate <=> Itaconyl-CoA. ATP + Itaconate + CoA <=> ADP + Orthophosphate + Itaconyl-CoA (R02404, EC 6.2.1.5). Catalysed by succinyl-CoA synthetase alpha subunit: sucD, i14_4622; succinyl-CoA synthetase beta subunit: sucC, i14_4621.
- Glycerone phosphate <=> Methylglyoxal. Glycerone phosphate <=> Methylglyoxal + Orthophosphate (R01016, EC 4.2.3.3). Catalysed by methylglyoxal synthase: mgsA (i14_1008).
- D-Ribulose 5-phosphate <=> D-Ribulose. ATP + D-Ribulose <=> ADP + D-Ribulose 5-phosphate (R01526, EC 2.7.1.16). Catalysed by L-ribulokinase: araB (i14_0065).
- GTP <=> GMP. GTP + H2O <=> GMP + Diphosphate (R00426, EC 3.6.1.9). Catalysed by nucleoside triphosphate diphosphatase: mazG.
- GTP <=> Guanosine 3'-diphosphate 5'-triphosphate. ATP + GTP <=> AMP + Guanosine 3'-diphosphate 5'-triphosphate (R00429, EC 2.7.6.5). Catalysed by GTP pyrophosphokinase: relA (i14_3072); GTP diphosphokinase / guanosine-3',5'-bis(diphosphate) 3'-diphosphatase: spoT (i14_4137).
- Guanosine 3'-diphosphate 5'-triphosphate <=> Guanosine 3',5'-bis(diphosphate). Guanosine 3'-diphosphate 5'-triphosphate + H2O <=> Guanosine 3',5'-bis(diphosphate) + Orthophosphate (R03409, EC 3.6.1.11, 3.6.1.40). Catalysed by exopolyphosphatase / guanosine-5'-triphosphate,3'-diphosphate pyrophosphatase: ppx (i14_2816), gppA (i14_4290).
- Guanosine 3',5'-bis(diphosphate) <=> GDP. Guanosine 3',5'-bis(diphosphate) + H2O <=> GDP + Diphosphate (R00336, EC 3.1.7.2). Catalysed by GTP diphosphokinase / guanosine-3',5'-bis(diphosphate) 3'-diphosphatase: spoT.
- GDP <=> GTP. GTP + Pyruvate <=> GDP + Phosphoenolpyruvate (R00430, EC 2.7.1.40). Catalysed by pyruvate kinase: pykF, pykA.
- GTP <=> 3',5'-Cyclic GMP. GTP <=> 3',5'-Cyclic GMP + Diphosphate (R00434, EC 4.6.1.1). Catalysed by adenylate cyclase, class 1: cyaA (i14_4318).
- GMP <=> Guanosine. ATP + Guanosine <=> ADP + GMP (R01228, EC 2.7.1.73). Catalysed by inosine kinase: gsk (i14_0572).
- Guanine <=> GMP. GMP + Diphosphate <=> Guanine + 5-Phospho-alpha-D-ribose 1-diphosphate (R01229, EC 2.4.2.22, 2.4.2.8). Catalysed by hypoxanthine phosphoribosyltransferase: hpt (i14_0141); xanthine phosphoribosyltransferase: gpt (i14_0363).
- Xanthine <=> Xanthosine 5'-phosphate. Xanthosine 5'-phosphate + Diphosphate <=> Xanthine + 5-Phospho-alpha-D-ribose 1-diphosphate (R02142, EC 2.4.2.22, 2.4.2.8). Catalysed by hypoxanthine phosphoribosyltransferase: hpt; xanthine phosphoribosyltransferase: gpt.
- Xanthosine 5'-phosphate <=> Xanthosine. Xanthosine 5'-phosphate + H2O <=> Xanthosine + Orthophosphate (R02719, EC 3.1.3.5). Catalysed by 5'-nucleotidase: nagD; 5'/3'-nucleotidase: surE; 5'-nucleotidase / UDP-sugar diphosphatase: ushA.
- Xanthosine <=> Xanthine. Xanthosine + Orthophosphate <=> Xanthine + alpha-D-Ribose 1-phosphate (R02297, EC 2.4.2.1). Catalysed by purine-nucleoside phosphorylase: xapA; purine-nucleoside phosphorylase: deoD; purine/pyrimidine-nucleoside phosphorylase: yaiE.
- dGTP <=> dGMP. dGTP + H2O <=> dGMP + Diphosphate (R01855, EC 3.6.1.-). Catalysed by XTP/dITP diphosphohydrolase: yggV (i14_3258).
- dGTP <=> Deoxyguanosine. dGTP + H2O <=> Deoxyguanosine + Triphosphate (R01856, EC 3.1.5.1). Catalysed by dGTPase: dgt (i14_0181).
- Deoxyguanosine <=> dGMP. dGMP + H2O <=> Deoxyguanosine + Orthophosphate (R01968, EC 3.1.3.5, 3.1.3.89). Catalysed by 5'-nucleotidase: nagD; 5'/3'-nucleotidase: surE; 5'-deoxynucleotidase: yfbR (i14_2631); 5'-nucleotidase / UDP-sugar diphosphatase: ushA.
- Deoxyguanosine <=> Guanine. Deoxyguanosine + Orthophosphate <=> Guanine + 2-Deoxy-D-ribose 1-phosphate (R01969, EC 2.4.2.1). Catalysed by purine-nucleoside phosphorylase: xapA; purine-nucleoside phosphorylase: deoD.
- GTP <=> dGTP. GTP + Formate <=> dGTP + CO2 + H2O (R11633, EC 1.1.98.6). Catalysed by ribonucleoside-triphosphate reductase (formate): nrdD (i14_4840).
- Dihydrofolate <=> Folate. Dihydrofolate + NAD+ <=> Folate + NADH + H+ (R02235, EC 1.5.1.3). Catalysed by dihydrofolate reductase: folA.
- Folate <=> Tetrahydrofolate. Tetrahydrofolate + 2 NAD+ <=> Folate + 2 NADH + 2 H+ (R00937, EC 1.5.1.3). Catalysed by dihydrofolate reductase: folA.
- Tetrahydrofolate <=> 10-Formyltetrahydrofolate. 10-Formyltetrahydrofolate + H2O <=> Formate + Tetrahydrofolate (R00944, EC 3.5.1.10). Catalysed by formyltetrahydrofolate deformylase: purU (i14_1527).
- Folinic acid <=> 5,10-Methenyltetrahydrofolate. ATP + Folinic acid + H+ <=> ADP + Orthophosphate + 5,10-Methenyltetrahydrofolate (R02301, EC 6.3.3.2). Catalysed by 5-formyltetrahydrofolate cyclo-ligase: ygfA (i14_3213).
- Tetrahydrofolate <=> 10-Formyltetrahydrofolate. L-Methionyl-tRNA + 10-Formyltetrahydrofolate <=> Tetrahydrofolate + N-Formylmethionyl-tRNA (R03940, EC 2.1.2.9). Catalysed by methionyl-tRNA formyltransferase: fmt (i14_3730).
- Tetrahydrofolate <=> 5,10-Methenyltetrahydrofolate. 5'-Phosphoribosylglycinamide + 5,10-Methenyltetrahydrofolate + H2O <=> 5'-Phosphoribosyl-N-formylglycinamide + Tetrahydrofolate (R04326, EC 2.1.2.2). Catalysed by phosphoribosylglycinamide formyltransferase 1: purN.
- Folate <=> Tetrahydrofolate. Tetrahydrofolate + 2 NADP+ <=> Folate + 2 NADPH + 2 H+ (R00940, EC 1.5.1.3). Catalysed by dihydrofolate reductase: folA.
- Dihydrofolate <=> Folate. Dihydrofolate + NADP+ <=> Folate + NADPH + H+ (R02236, EC 1.5.1.3). Catalysed by dihydrofolate reductase: folA.
- Hydrogen sulfide <=> Thiosulfate. Thiosulfate + Menaquinol <=> Sulfite + Hydrogen sulfide + Menaquinone (R10149, EC 1.8.5.5). Catalysed by thiosulfate reductase cytochrome b subunit: ydhU (i14_1886).
- Thiosulfate <=> Sulfite. Thiosulfate + Cyanide ion <=> Sulfite + Thiocyanate (R01931, EC 2.8.1.1). Catalysed by thiosulfate/3-mercaptopyruvate sulfurtransferase: sseA; thiosulfate sulfurtransferase: glpE (i14_3874); thiosulfate sulfurtransferase: pspE (i14_1607).
- P1,P4-Bis(5'-adenosyl)tetraphosphate <=> ADP. P1,P4-Bis(5'-adenosyl)tetraphosphate + H2O <=> 2 ADP (R00125, EC 3.6.1.41). Catalysed by bis(5'-nucleosyl)-tetraphosphatase (symmetrical): apaH (i14_0053).
- AMP <=> Adenine. AMP + H2O <=> Adenine + D-Ribose 5-phosphate (R00182, EC 3.2.2.4). Catalysed by AMP nucleosidase: amn (i14_2253); pyrimidine/purine-5'-nucleotide nucleosidase: ygdH (i14_3086).
- Adenosine <=> Adenine. Adenosine + Orthophosphate <=> Adenine + alpha-D-Ribose 1-phosphate (R01561, EC 2.4.2.1). Catalysed by purine-nucleoside phosphorylase: xapA; purine-nucleoside phosphorylase: deoD; purine-nucleoside/S-methyl-5'-thioadenosine phosphorylase / adenosine deaminase: yfiH; purine/pyrimidine-nucleoside phosphorylase: yaiE.
- AMP <=> Adenine. AMP + Diphosphate <=> Adenine + 5-Phospho-alpha-D-ribose 1-diphosphate (R00190, EC 2.4.2.7). Catalysed by adenine phosphoribosyltransferase: apt (i14_0564).
- ATP <=> AMP. ATP + H2O <=> AMP + Diphosphate (R00087, EC 3.6.1.9). Catalysed by nucleoside triphosphate diphosphatase: mazG.
- ATP <=> 3',5'-Cyclic AMP. ATP <=> 3',5'-Cyclic AMP + Diphosphate (R00089, EC 4.6.1.1). Catalysed by adenylate cyclase, class 1: cyaA.
- 3',5'-Cyclic AMP <=> AMP. 3',5'-Cyclic AMP + H2O <=> AMP (R00191, EC 3.1.4.53). Catalysed by 3',5'-cyclic-AMP phosphodiesterase: icc (i14_3472).
- dATP <=> dADP. dATP + Pyruvate <=> dADP + Phosphoenolpyruvate (R01138, EC 2.7.1.40). Catalysed by pyruvate kinase: pykF, pykA.
- dADP <=> dAMP. ATP + dAMP <=> ADP + dADP (R01547, EC 2.7.4.3). Catalysed by adenylate kinase: adk.
- dAMP <=> Deoxyadenosine. dAMP + H2O <=> Deoxyadenosine + Orthophosphate (R02088, EC 3.1.3.5, 3.1.3.89). Catalysed by 5'-nucleotidase: nagD; 5'/3'-nucleotidase: surE; 5'-deoxynucleotidase: yfbR; 5'-nucleotidase / UDP-sugar diphosphatase: ushA.
- Deoxyadenosine <=> Deoxyinosine. Deoxyadenosine + H2O <=> Deoxyinosine + Ammonia (R02556, EC 3.5.4.4). Catalysed by adenosine deaminase: add.
- Deoxyadenosine <=> Adenine. Deoxyadenosine + Orthophosphate <=> Adenine + 2-Deoxy-D-ribose 1-phosphate (R02557, EC 2.4.2.1). Catalysed by purine-nucleoside phosphorylase: xapA; purine-nucleoside phosphorylase: deoD.
- ATP <=> dATP. ATP + Formate <=> dATP + CO2 + H2O (R11634, EC 1.1.98.6). Catalysed by ribonucleoside-triphosphate reductase (formate): nrdD.
- Methanesulfonic acid <=> Sulfite. Methanesulfonic acid + Reduced FMN + Oxygen <=> FMN + Sulfite + H2O + Formaldehyde (R10206, EC 1.14.14.34, 1.14.14.5). Catalysed by FMN reductase: ycbP (i14_0988); alkanesulfonate monooxygenase: ycbN (i14_0986).
- Dimethyl sulfide <=> Dimethyl sulfoxide. Dimethyl sulfide + Menaquinone + H2O <=> Dimethyl sulfoxide + Menaquinol (R09501, EC 1.8.5.3). Catalysed by anaerobic dimethyl sulfoxide reductase subunit A: dmsA (i14_0945); anaerobic dimethyl sulfoxide reductase subunit B: dmsB (i14_0946); anaerobic dimethyl sulfoxide reductase subunit C: dmsC (i14_0947).
- L-Methionine <=> L-Methionine S-oxide. L-Methionine + Thioredoxin disulfide + H2O <=> L-Methionine S-oxide + Thioredoxin (R02025, EC 1.8.4.14). Catalysed by L-methionine (R)-S-oxide reductase: i14_2059.
- Cob(I)yrinate a,c diamide <=> Adenosyl cobyrinate a,c diamide. Cob(I)yrinate a,c diamide + ATP <=> Adenosyl cobyrinate a,c diamide + Triphosphate (R05220, EC 2.5.1.17). Catalysed by cob(I)alamin adenosyltransferase: btuR.
- 1-(5'-Phosphoribosyl)-5-amino-4-imidazolecarboxamide <=> 5-Amino-4-imidazolecarboxyamide. 1-(5'-Phosphoribosyl)-5-amino-4-imidazolecarboxamide + Diphosphate <=> 5-Amino-4-imidazolecarboxyamide + 5-Phospho-alpha-D-ribose 1-diphosphate (R04378, EC 2.4.2.7). Catalysed by adenine phosphoribosyltransferase: apt.
- IMP <=> Inosine. ATP + Inosine <=> ADP + IMP (R01131, EC 2.7.1.73). Catalysed by inosine kinase: gsk.
- Hypoxanthine <=> Adenine. Adenine + H2O <=> Hypoxanthine + Ammonia (R01244, EC 3.5.4.2). Catalysed by adenine deaminase: yicP (i14_4181).
- Hypoxanthine <=> Deoxyinosine. Deoxyinosine + Orthophosphate <=> Hypoxanthine + 2-Deoxy-D-ribose 1-phosphate (R02748, EC 2.4.2.1). Catalysed by purine-nucleoside phosphorylase: xapA; purine-nucleoside phosphorylase: deoD.
- IMP <=> Hypoxanthine. IMP + Diphosphate <=> Hypoxanthine + 5-Phospho-alpha-D-ribose 1-diphosphate (R01132, EC 2.4.2.8). Catalysed by hypoxanthine phosphoribosyltransferase: hpt.
- IMP <=> GMP. IMP + Ammonia + NADP+ <=> GMP + NADPH + H+ (R01134, EC 1.7.1.7). Catalysed by GMP reductase: guaC (i14_0114).
- Dimethylallyl diphosphate <=> tRNA containing 6-isopentenyladenosine. Dimethylallyl diphosphate + tRNA adenine <=> Diphosphate + tRNA containing 6-isopentenyladenosine (R01122, EC 2.5.1.75). Catalysed by tRNA dimethylallyltransferase: miaA (i14_4763).
- 3-Methyl-2-oxobutanoic acid <=> L-Valine. L-Valine + Pyruvate <=> 3-Methyl-2-oxobutanoic acid + L-Alanine (R01215, EC 2.6.1.66). Catalysed by valine--pyruvate aminotransferase: avtA (i14_4060); alanine-synthesizing transaminase: i14_2630.
- 2-Oxobutanoate <=> Propanoyl-CoA. 2-Oxobutanoate + CoA <=> Propanoyl-CoA + Formate (R06987, EC 2.3.1.54). Catalysed by formate C-acetyltransferase: pflB, tdcE.
- alpha-D-Glucose <=> D-Fructose (R00878, EC 5.3.1.5). Catalysed by xylose isomerase: xylA (i14_4052).
- D-Fructose <=> D-Fructose 6-phosphate. ATP + D-Fructose <=> ADP + D-Fructose 6-phosphate (R00760, EC 2.7.1.4). Catalysed by fructokinase: i14_0485, i14_4144.
- D-Fructose 1-phosphate <=> Glycerone phosphate. D-Fructose 1-phosphate <=> Glycerone phosphate + D-Glyceraldehyde (R02568, EC 4.1.2.13). Catalysed by fructose-bisphosphate aldolase, class II: fba, i14_4145, i14_4146; fructose-bisphosphate aldolase, class I: i14_2423.
- D-Fructose 1-phosphate <=> D-Fructose 1,6-bisphosphate. ATP + D-Fructose 1-phosphate <=> ADP + D-Fructose 1,6-bisphosphate (R13203, EC 2.7.1.56). Catalysed by 1-phosphofructokinase: fruK (i14_2503).
- D-Mannose <=> D-Mannose 6-phosphate. Protein N(pi)-phospho-L-histidine + D-Mannose <=> Protein histidine + D-Mannose 6-phosphate (R02630, EC 2.7.1.191). Catalysed by mannose PTS system EIIAB component: manX (i14_2042); mannose PTS system EIIC component: manY (i14_2043); mannose PTS system EIID component: manZ (i14_2044).
- D-Fructose <=> D-Fructose 1-phosphate. Protein N(pi)-phospho-L-histidine + D-Fructose <=> Protein histidine + D-Fructose 1-phosphate (R03232, EC 2.7.1.202). Catalysed by fructose PTS system EIIA component: i14_4149; fructose PTS system EIIB component: i14_4148; fructose PTS system EIIBC or EIIC component: fruA (i14_2502), i14_4147.
- alpha-D-Glucose <=> beta-D-Glucose (R01602, EC 5.1.3.3). Catalysed by aldose 1-epimerase: galM, yphB, i14_4425.
- beta-D-Glucose <=> beta-D-Glucose 6-phosphate. ATP + beta-D-Glucose <=> ADP + beta-D-Glucose 6-phosphate (R01600, EC 2.7.1.2). Catalysed by glucokinase: glk.
